One subsystem of SRR9205718.asm1 (Gibbons-Lab/2021_microbiome_course_data), a genome-scale metabolic model of an organism or community that the file does not name: 6 reactions and 4 genes.
The model file names no subsystems; reactions are grouped by the subsystem or pathway that their identifiers have in BiGG, VMH, KEGG or MetaCyc, so a group may be only a fragment of its pathway.

reaction | equation | compartment | EC | gene rule | PMID
Galactose-6-phosphate isomerase | D-Galactose 6-phosphate ⇌ D-Tagatose 6-phosphate | cytosol | - | - | -
CT6PT | CTP + D-Tagatose 6-phosphate → CDP + H+ + D-Tagatose 1,6-biphosphate | cytosol | - | k141_43_127 | -
UT6PT | D-Tagatose 6-phosphate + UTP → H+ + D-Tagatose 1,6-biphosphate + UDP | cytosol | - | k141_43_127 | -
Aldose 1-epimerase (galactose) | Beta D-Galactose → D-Galactose | cytosol | 5.1.3.3 | k141_171_3 or k141_34_75 | -
Galactose 1 phosphate uridylyltransferase | Alpha-D-Galactose 1-phosphate + H+ + UTP ⇌ Diphosphate + UDPgalactose | cytosol | 2.7.7.10, 2.7.7.64 | - | -
Raffinose galactohydrolase | H2O + Raffinose → D-Galactose + Sucrose | cytosol | 3.2.1.22 | k141_157_147 | -

Subsystem: Galactose metabolism